One subsystem of Sco-GEM (hongzhonglu/AlphaGEM), a genome-scale metabolic model of Streptomyces coelicolor A3(2): 3 reactions and 3 genes.
The model file names no subsystems; reactions are grouped by the subsystem or pathway that their identifiers have in BiGG, VMH, KEGG or MetaCyc, so a group may be only a fragment of its pathway.

1. adenylate kinase (Inorganic triphosphate, irreversible), EC 2.7.4.3
   AMP + Inorganic triphosphate -> ADP + Diphosphate  (cytoplasm)
   Genes: adk [SCO4723]

2. CTP synthase (NH3), EC 6.3.4.2
   ATP + Ammonium + UTP -> ADP + CTP + 2 H+ + Phosphate  (cytoplasm)
   Genes: pyrG [SCO1776]

3. 5-Methylcytosine aminohydrolase, EC 3.5.4.1
   5-Methylcytosine + H2O + H+ -> Ammonium + Thymine  (cytoplasm)
   Genes: SCO4634

Genes: adk, pyrG, SCO4634

Subsystem: Nucleotide Metabolism